One subsystem of unknown_taxon_SEED_model (freiburgermsu/CommScores), a genome-scale metabolic model of an organism or community that the file does not name: 5 reactions and 9 genes.
The model file names no subsystems; reactions are grouped by the subsystem or pathway that their identifiers have in BiGG, VMH, KEGG or MetaCyc, so a group may be only a fragment of its pathway.

1. 1D myo Inositol 1 phosphate phosphohydrolase, EC 3.1.3.25
   H2O + Inositol 1-phosphate → Phosphate + L-Inositol  (cytosol)
   Genes: RP2_S7_assembly.RAST.CDS.2107 or RP2_S7_assembly.RAST.CDS.2107_mRNA or RP2_S7_assembly.RAST.CDS.4768 or RP2_S7_assembly.RAST.CDS.4768_mRNA

2. ATP:5-dehydro-2-deoxy-D-gluconate 6-phosphotransferase, EC 2.7.1.92
   ATP + 5-Dehydro-2-deoxy-D-gluconate → ADP + H+ + DKHP  (cytosol)
   Genes: RP2_S7_assembly.RAST.CDS.4578

3. 5 Deoxy glucuranate isomerase, EC 5.3.1.-
   5-Deoxy glucuronic acid ⇌ DKH  (cytosol)
   Genes: (RP2_S7_assembly.RAST.CDS.4575 or RP2_S7_assembly.RAST.CDS.4575_mRNA) or RP2_S7_assembly.RAST.CDS.4575

4. 1D myo Inositol 4 phosphate phosphohydrolase, EC 3.1.3.25
   H2O + Inositol 4-phosphate → Phosphate + L-Inositol  (cytosol)
   Genes: RP2_S7_assembly.RAST.CDS.2107 or RP2_S7_assembly.RAST.CDS.2107_mRNA or RP2_S7_assembly.RAST.CDS.4768 or RP2_S7_assembly.RAST.CDS.4768_mRNA

5. 2,4,6/3,5-Pentahydroxycyclohexanone hydro-lyase, EC 4.2.1.44
   2-Inosose → H2O + DKDI  (cytosol)
   Genes: RP2_S7_assembly.RAST.CDS.4583 or RP2_S7_assembly.RAST.CDS.4583_mRNA

Genes: RP2_S7_assembly.RAST.CDS.2107, RP2_S7_assembly.RAST.CDS.2107_mRNA, RP2_S7_assembly.RAST.CDS.4768, RP2_S7_assembly.RAST.CDS.4768_mRNA, RP2_S7_assembly.RAST.CDS.4578, RP2_S7_assembly.RAST.CDS.4575, RP2_S7_assembly.RAST.CDS.4575_mRNA, RP2_S7_assembly.RAST.CDS.4583, RP2_S7_assembly.RAST.CDS.4583_mRNA

Subsystem: Inositol phosphate metabolism